A KEGG organism pathway
Organism: Colwellia sp. Arc7-635 (Prokaryotes > Bacteria > other Gammaproteobacteria > Colwellia)
Projected from a reference pathway through KEGG orthologs, so not all of it need apply to this organism.

## Reaction sequence 1
1) Acetyl-[acyl-carrier protein] + Malonyl-[acyl-carrier protein] => Acetoacetyl-[acp]. Acetyl-[acyl-carrier protein] + Malonyl-[acyl-carrier protein] <=> Acetoacetyl-[acp] + CO2 + Acyl-carrier protein (R04355, EC 2.3.1.179, 2.3.1.41). Catalysed by 3-oxoacyl-[acyl-carrier-protein] synthase I: EKO29_15700; 3-oxoacyl-[acyl-carrier-protein] synthase II: fabF (EKO29_12005).
2) Acetoacetyl-[acp] => (3R)-3-Hydroxybutanoyl-[acyl-carrier protein]. (3R)-3-Hydroxybutanoyl-[acyl-carrier protein] + NADP+ <=> Acetoacetyl-[acp] + NADPH + H+ (R04533, EC 1.1.1.100). Catalysed by 3-oxoacyl-[acyl-carrier protein] reductase: EKO29_05105, fabG (EKO29_12015), EKO29_12660.
3) (3R)-3-Hydroxybutanoyl-[acyl-carrier protein] => But-2-enoyl-[acyl-carrier protein]. (3R)-3-Hydroxybutanoyl-[acyl-carrier protein] <=> But-2-enoyl-[acyl-carrier protein] + H2O (R04428, EC 4.2.1.59). Catalysed by 3-hydroxyacyl-[acyl-carrier protein] dehydratase / trans-2-decenoyl-[acyl-carrier protein] isomerase: EKO29_12190; 3-hydroxyacyl-[acyl-carrier-protein] dehydratase: fabZ (EKO29_08725).
4) But-2-enoyl-[acyl-carrier protein] => Butyryl-[acp]. Butyryl-[acp] + NAD+ <=> But-2-enoyl-[acyl-carrier protein] + NADH + H+ (R04429, EC 1.3.1.9). Catalysed by enoyl-[acyl-carrier protein] reductase / trans-2-enoyl-CoA reductase (NAD+): EKO29_15100.
5) Butyryl-[acp] + Malonyl-[acyl-carrier protein] => 3-Oxohexanoyl-[acp]. Butyryl-[acp] + Malonyl-[acyl-carrier protein] <=> 3-Oxohexanoyl-[acp] + CO2 + Acyl-carrier protein (R04952, EC 2.3.1.179, 2.3.1.41). Catalysed by 3-oxoacyl-[acyl-carrier-protein] synthase I: EKO29_15700; 3-oxoacyl-[acyl-carrier-protein] synthase II: fabF.
6) 3-Oxohexanoyl-[acp] => (3R)-3-Hydroxyhexanoyl-[acyl-carrier protein]. (3R)-3-Hydroxyhexanoyl-[acyl-carrier protein] + NADP+ <=> 3-Oxohexanoyl-[acp] + NADPH + H+ (R04953, EC 1.1.1.100). Catalysed by 3-oxoacyl-[acyl-carrier protein] reductase: EKO29_05105, fabG, EKO29_12660.
7) (3R)-3-Hydroxyhexanoyl-[acyl-carrier protein] => trans-Hex-2-enoyl-[acp]. (3R)-3-Hydroxyhexanoyl-[acyl-carrier protein] <=> trans-Hex-2-enoyl-[acp] + H2O (R04954, EC 4.2.1.59). Catalysed by 3-hydroxyacyl-[acyl-carrier protein] dehydratase / trans-2-decenoyl-[acyl-carrier protein] isomerase: EKO29_12190; 3-hydroxyacyl-[acyl-carrier-protein] dehydratase: fabZ.
8) trans-Hex-2-enoyl-[acp] => Hexanoyl-[acp]. Hexanoyl-[acp] + NAD+ <=> trans-Hex-2-enoyl-[acp] + NADH + H+ (R04955, EC 1.3.1.9). Catalysed by enoyl-[acyl-carrier protein] reductase / trans-2-enoyl-CoA reductase (NAD+): EKO29_15100.
9) Hexanoyl-[acp] + Malonyl-[acyl-carrier protein] => 3-Oxooctanoyl-[acp]. Hexanoyl-[acp] + Malonyl-[acyl-carrier protein] <=> 3-Oxooctanoyl-[acp] + CO2 + Acyl-carrier protein (R04957, EC 2.3.1.179, 2.3.1.41). Catalysed by 3-oxoacyl-[acyl-carrier-protein] synthase I: EKO29_15700; 3-oxoacyl-[acyl-carrier-protein] synthase II: fabF.
10) 3-Oxooctanoyl-[acp] => (3R)-3-Hydroxyoctanoyl-[acyl-carrier protein]. (3R)-3-Hydroxyoctanoyl-[acyl-carrier protein] + NADP+ <=> 3-Oxooctanoyl-[acp] + NADPH + H+ (R04536, EC 1.1.1.100). Catalysed by 3-oxoacyl-[acyl-carrier protein] reductase: EKO29_05105, fabG, EKO29_12660.
11) (3R)-3-Hydroxyoctanoyl-[acyl-carrier protein] => trans-Oct-2-enoyl-[acp]. (3R)-3-Hydroxyoctanoyl-[acyl-carrier protein] <=> trans-Oct-2-enoyl-[acp] + H2O (R04537, EC 4.2.1.59). Catalysed by 3-hydroxyacyl-[acyl-carrier protein] dehydratase / trans-2-decenoyl-[acyl-carrier protein] isomerase: EKO29_12190; 3-hydroxyacyl-[acyl-carrier-protein] dehydratase: fabZ.
12) trans-Oct-2-enoyl-[acp] => Octanoyl-[acp]. Octanoyl-[acp] + NAD+ <=> trans-Oct-2-enoyl-[acp] + NADH + H+ (R04958, EC 1.3.1.9). Catalysed by enoyl-[acyl-carrier protein] reductase / trans-2-enoyl-CoA reductase (NAD+): EKO29_15100.
13) Octanoyl-[acp] + Malonyl-[acyl-carrier protein] => 3-Oxodecanoyl-[acp]. Octanoyl-[acp] + Malonyl-[acyl-carrier protein] <=> 3-Oxodecanoyl-[acp] + CO2 + Acyl-carrier protein (R04960, EC 2.3.1.179, 2.3.1.41). Catalysed by 3-oxoacyl-[acyl-carrier-protein] synthase I: EKO29_15700; 3-oxoacyl-[acyl-carrier-protein] synthase II: fabF.
14) 3-Oxodecanoyl-[acp] => (3R)-3-Hydroxydecanoyl-[acyl-carrier protein]. (3R)-3-Hydroxydecanoyl-[acyl-carrier protein] + NADP+ <=> 3-Oxodecanoyl-[acp] + NADPH (R04534, EC 1.1.1.100). Catalysed by 3-oxoacyl-[acyl-carrier protein] reductase: EKO29_05105, fabG, EKO29_12660.
15) (3R)-3-Hydroxydecanoyl-[acyl-carrier protein] => trans-Dec-2-enoyl-[acp]. (3R)-3-Hydroxydecanoyl-[acyl-carrier protein] <=> trans-Dec-2-enoyl-[acp] + H2O (R04535, EC 4.2.1.59). Catalysed by 3-hydroxyacyl-[acyl-carrier protein] dehydratase / trans-2-decenoyl-[acyl-carrier protein] isomerase: EKO29_12190; 3-hydroxyacyl-[acyl-carrier-protein] dehydratase: fabZ.
16) trans-Dec-2-enoyl-[acp] => Decanoyl-[acp]. Decanoyl-[acp] + NAD+ <=> trans-Dec-2-enoyl-[acp] + NADH + H+ (R04961, EC 1.3.1.9). Catalysed by enoyl-[acyl-carrier protein] reductase / trans-2-enoyl-CoA reductase (NAD+): EKO29_15100.
17) Decanoyl-[acp] + Malonyl-[acyl-carrier protein] => 3-Oxododecanoyl-[acp]. Decanoyl-[acp] + Malonyl-[acyl-carrier protein] <=> 3-Oxododecanoyl-[acp] + CO2 + Acyl-carrier protein (R04963, EC 2.3.1.179, 2.3.1.41). Catalysed by 3-oxoacyl-[acyl-carrier-protein] synthase I: EKO29_15700; 3-oxoacyl-[acyl-carrier-protein] synthase II: fabF.
18) 3-Oxododecanoyl-[acp] => (3R)-3-Hydroxydodecanoyl-[acyl-carrier protein]. (3R)-3-Hydroxydodecanoyl-[acyl-carrier protein] + NADP+ <=> 3-Oxododecanoyl-[acp] + NADPH + H+ (R04964, EC 1.1.1.100). Catalysed by 3-oxoacyl-[acyl-carrier protein] reductase: EKO29_05105, fabG, EKO29_12660.
19) (3R)-3-Hydroxydodecanoyl-[acyl-carrier protein] => trans-Dodec-2-enoyl-[acp]. (3R)-3-Hydroxydodecanoyl-[acyl-carrier protein] <=> trans-Dodec-2-enoyl-[acp] + H2O (R04965, EC 4.2.1.59). Catalysed by 3-hydroxyacyl-[acyl-carrier protein] dehydratase / trans-2-decenoyl-[acyl-carrier protein] isomerase: EKO29_12190; 3-hydroxyacyl-[acyl-carrier-protein] dehydratase: fabZ.
20) trans-Dodec-2-enoyl-[acp] => Dodecanoyl-[acyl-carrier protein]. Dodecanoyl-[acyl-carrier protein] + NAD+ <=> trans-Dodec-2-enoyl-[acp] + NADH + H+ (R04724, EC 1.3.1.9). Catalysed by enoyl-[acyl-carrier protein] reductase / trans-2-enoyl-CoA reductase (NAD+): EKO29_15100.
21) Dodecanoyl-[acyl-carrier protein] + Malonyl-[acyl-carrier protein] => 3-Oxotetradecanoyl-[acp]. Dodecanoyl-[acyl-carrier protein] + Malonyl-[acyl-carrier protein] <=> 3-Oxotetradecanoyl-[acp] + CO2 + Acyl-carrier protein (R04726, EC 2.3.1.179, 2.3.1.41). Catalysed by 3-oxoacyl-[acyl-carrier-protein] synthase I: EKO29_15700; 3-oxoacyl-[acyl-carrier-protein] synthase II: fabF.
22) 3-Oxotetradecanoyl-[acp] => (3R)-3-Hydroxytetradecanoyl-[acyl-carrier protein]. (3R)-3-Hydroxytetradecanoyl-[acyl-carrier protein] + NADP+ <=> 3-Oxotetradecanoyl-[acp] + NADPH + H+ (R04566, EC 1.1.1.100). Catalysed by 3-oxoacyl-[acyl-carrier protein] reductase: EKO29_05105, fabG, EKO29_12660.
23) (3R)-3-Hydroxytetradecanoyl-[acyl-carrier protein] => trans-Tetradec-2-enoyl-[acp]. (3R)-3-Hydroxytetradecanoyl-[acyl-carrier protein] <=> trans-Tetradec-2-enoyl-[acp] + H2O (R04568, EC 4.2.1.59). Catalysed by 3-hydroxyacyl-[acyl-carrier protein] dehydratase / trans-2-decenoyl-[acyl-carrier protein] isomerase: EKO29_12190; 3-hydroxyacyl-[acyl-carrier-protein] dehydratase: fabZ.
24) trans-Tetradec-2-enoyl-[acp] => Tetradecanoyl-[acp]. Tetradecanoyl-[acp] + NAD+ <=> trans-Tetradec-2-enoyl-[acp] + NADH + H+ (R04966, EC 1.3.1.9). Catalysed by enoyl-[acyl-carrier protein] reductase / trans-2-enoyl-CoA reductase (NAD+): EKO29_15100.
25) Tetradecanoyl-[acp] + Malonyl-[acyl-carrier protein] => 3-Oxohexadecanoyl-[acp]. Tetradecanoyl-[acp] + Malonyl-[acyl-carrier protein] <=> 3-Oxohexadecanoyl-[acp] + CO2 + Acyl-carrier protein (R04968, EC 2.3.1.179, 2.3.1.41). Catalysed by 3-oxoacyl-[acyl-carrier-protein] synthase I: EKO29_15700; 3-oxoacyl-[acyl-carrier-protein] synthase II: fabF.
26) 3-Oxohexadecanoyl-[acp] => (3R)-3-Hydroxypalmitoyl-[acyl-carrier protein]. (3R)-3-Hydroxypalmitoyl-[acyl-carrier protein] + NADP+ <=> 3-Oxohexadecanoyl-[acp] + NADPH + H+ (R04543, EC 1.1.1.100). Catalysed by 3-oxoacyl-[acyl-carrier protein] reductase: EKO29_05105, fabG, EKO29_12660.
27) (3R)-3-Hydroxypalmitoyl-[acyl-carrier protein] => trans-Hexadec-2-enoyl-[acp]. (3R)-3-Hydroxypalmitoyl-[acyl-carrier protein] <=> trans-Hexadec-2-enoyl-[acp] + H2O (R04544, EC 4.2.1.59). Catalysed by 3-hydroxyacyl-[acyl-carrier protein] dehydratase / trans-2-decenoyl-[acyl-carrier protein] isomerase: EKO29_12190; 3-hydroxyacyl-[acyl-carrier-protein] dehydratase: fabZ.
28) trans-Hexadec-2-enoyl-[acp] => Hexadecanoyl-[acp]. Hexadecanoyl-[acp] + NAD+ <=> trans-Hexadec-2-enoyl-[acp] + NADH + H+ (R04969, EC 1.3.1.9). Catalysed by enoyl-[acyl-carrier protein] reductase / trans-2-enoyl-CoA reductase (NAD+): EKO29_15100.

## Reaction sequence 2 (genes listed for only part of it)
1) Palmitoyl-CoA => trans-Hexadec-2-enoyl-CoA. Palmitoyl-CoA + FAD <=> trans-Hexadec-2-enoyl-CoA + FADH2 (R01279, EC 1.3.8.7, 1.3.99.-). Catalysed by acyl-CoA dehydrogenase: EKO29_09880, EKO29_19250; acyl-CoA dehydrogenase: EKO29_12355.
2) trans-Hexadec-2-enoyl-CoA <=> (S)-3-Hydroxyhexadecanoyl-CoA. (S)-3-Hydroxyhexadecanoyl-CoA <=> trans-Hexadec-2-enoyl-CoA + H2O (R04738, EC 4.2.1.17). Catalysed by 3-hydroxyacyl-CoA dehydrogenase / enoyl-CoA hydratase / 3-hydroxybutyryl-CoA epimerase / enoyl-CoA isomerase: fadB (EKO29_02945).
3) (S)-3-Hydroxyhexadecanoyl-CoA <=> 3-Oxopalmitoyl-CoA. (S)-3-Hydroxyhexadecanoyl-CoA + NAD+ <=> 3-Oxopalmitoyl-CoA + NADH + H+ (R04737, EC 1.1.1.35). Catalysed by 3-hydroxyacyl-CoA dehydrogenase / enoyl-CoA hydratase / 3-hydroxybutyryl-CoA epimerase / enoyl-CoA isomerase: fadB.
4) 3-Oxopalmitoyl-CoA <=> Tetradecanoyl-CoA + Acetyl-CoA. Tetradecanoyl-CoA + Acetyl-CoA <=> CoA + 3-Oxopalmitoyl-CoA (R03991, EC 2.3.1.16). Catalysed by acetyl-CoA acyltransferase: fadA (EKO29_02950), fadI (EKO29_16405).
5) Tetradecanoyl-CoA => trans-Tetradec-2-enoyl-CoA. Tetradecanoyl-CoA + FAD <=> trans-Tetradec-2-enoyl-CoA + FADH2 (R03990, EC 1.3.8.7, 1.3.99.-). Catalysed by acyl-CoA dehydrogenase: EKO29_09880, EKO29_19250; acyl-CoA dehydrogenase: EKO29_12355.
6) trans-Tetradec-2-enoyl-CoA <=> (S)-3-Hydroxytetradecanoyl-CoA. (S)-3-Hydroxytetradecanoyl-CoA <=> trans-Tetradec-2-enoyl-CoA + H2O (R04740, EC 4.2.1.17). Catalysed by 3-hydroxyacyl-CoA dehydrogenase / enoyl-CoA hydratase / 3-hydroxybutyryl-CoA epimerase / enoyl-CoA isomerase: fadB.
7) (S)-3-Hydroxytetradecanoyl-CoA <=> 3-Oxotetradecanoyl-CoA. (S)-3-Hydroxytetradecanoyl-CoA + NAD+ <=> 3-Oxotetradecanoyl-CoA + NADH (R04739, EC 1.1.1.35). Catalysed by 3-hydroxyacyl-CoA dehydrogenase / enoyl-CoA hydratase / 3-hydroxybutyryl-CoA epimerase / enoyl-CoA isomerase: fadB.
8) 3-Oxotetradecanoyl-CoA <=> Lauroyl-CoA + Acetyl-CoA. Lauroyl-CoA + Acetyl-CoA <=> CoA + 3-Oxotetradecanoyl-CoA (R03858, EC 2.3.1.16). Catalysed by acetyl-CoA acyltransferase: fadA, fadI.
9) Lauroyl-CoA => 2-trans-Dodecenoyl-CoA. Lauroyl-CoA + FAD <=> 2-trans-Dodecenoyl-CoA + FADH2 (R03857, EC 1.3.8.7, 1.3.99.-). Catalysed by acyl-CoA dehydrogenase: EKO29_09880, EKO29_19250; acyl-CoA dehydrogenase: EKO29_12355.
10) 2-trans-Dodecenoyl-CoA <=> (S)-3-Hydroxydodecanoyl-CoA. (S)-3-Hydroxydodecanoyl-CoA <=> 2-trans-Dodecenoyl-CoA + H2O (R04170, EC 4.2.1.17). Catalysed by 3-hydroxyacyl-CoA dehydrogenase / enoyl-CoA hydratase / 3-hydroxybutyryl-CoA epimerase / enoyl-CoA isomerase: fadB.
11) (S)-3-Hydroxydodecanoyl-CoA <=> 3-Oxododecanoyl-CoA. (S)-3-Hydroxydodecanoyl-CoA + NAD+ <=> 3-Oxododecanoyl-CoA + NADH + H+ (R04741, EC 1.1.1.35). Catalysed by 3-hydroxyacyl-CoA dehydrogenase / enoyl-CoA hydratase / 3-hydroxybutyryl-CoA epimerase / enoyl-CoA isomerase: fadB.
12) 3-Oxododecanoyl-CoA <=> Decanoyl-CoA + Acetyl-CoA. Decanoyl-CoA + Acetyl-CoA <=> CoA + 3-Oxododecanoyl-CoA (R04742, EC 2.3.1.16). Catalysed by acetyl-CoA acyltransferase: fadA, fadI.
13) Decanoyl-CoA => trans-Dec-2-enoyl-CoA. Decanoyl-CoA + FAD <=> trans-Dec-2-enoyl-CoA + FADH2 (R04754, EC 1.3.8.7, 1.3.99.-). Catalysed by acyl-CoA dehydrogenase: EKO29_09880, EKO29_19250; acyl-CoA dehydrogenase: EKO29_12355.
14) trans-Dec-2-enoyl-CoA <=> (S)-Hydroxydecanoyl-CoA. (S)-Hydroxydecanoyl-CoA <=> trans-Dec-2-enoyl-CoA + H2O (R04744, EC 4.2.1.17). Catalysed by 3-hydroxyacyl-CoA dehydrogenase / enoyl-CoA hydratase / 3-hydroxybutyryl-CoA epimerase / enoyl-CoA isomerase: fadB.
15) (S)-Hydroxydecanoyl-CoA <=> 3-Oxodecanoyl-CoA. Reaction R04743. No gene is listed for this step.
16) 3-Oxodecanoyl-CoA <=> Octanoyl-CoA + Acetyl-CoA. Octanoyl-CoA + Acetyl-CoA <=> CoA + 3-Oxodecanoyl-CoA (R03778, EC 2.3.1.16). Catalysed by acetyl-CoA acyltransferase: fadA, fadI.
17) Octanoyl-CoA => trans-Oct-2-enoyl-CoA. Octanoyl-CoA + FAD <=> trans-Oct-2-enoyl-CoA + FADH2 (R03777, EC 1.3.8.7, 1.3.99.-). Catalysed by acyl-CoA dehydrogenase: EKO29_09880, EKO29_19250; acyl-CoA dehydrogenase: EKO29_12355.
18) trans-Oct-2-enoyl-CoA <=> (S)-3-Hydroxyoctanoyl-CoA. (S)-3-Hydroxyoctanoyl-CoA <=> trans-Oct-2-enoyl-CoA + H2O (R04746, EC 4.2.1.17). Catalysed by 3-hydroxyacyl-CoA dehydrogenase / enoyl-CoA hydratase / 3-hydroxybutyryl-CoA epimerase / enoyl-CoA isomerase: fadB.
19) (S)-3-Hydroxyoctanoyl-CoA <=> 3-Oxooctanoyl-CoA. (S)-3-Hydroxyoctanoyl-CoA + NAD+ <=> 3-Oxooctanoyl-CoA + NADH + H+ (R04745, EC 1.1.1.35). Catalysed by 3-hydroxyacyl-CoA dehydrogenase / enoyl-CoA hydratase / 3-hydroxybutyryl-CoA epimerase / enoyl-CoA isomerase: fadB.
20) 3-Oxooctanoyl-CoA <=> Hexanoyl-CoA + Acetyl-CoA. Hexanoyl-CoA + Acetyl-CoA <=> CoA + 3-Oxooctanoyl-CoA (R04747, EC 2.3.1.16). Catalysed by acetyl-CoA acyltransferase: fadA, fadI.
21) Hexanoyl-CoA => trans-Hex-2-enoyl-CoA. Hexanoyl-CoA + FAD <=> trans-Hex-2-enoyl-CoA + FADH2 (R04751, EC 1.3.8.7, 1.3.99.-). Catalysed by acyl-CoA dehydrogenase: EKO29_09880, EKO29_19250; acyl-CoA dehydrogenase: EKO29_12355.
22) trans-Hex-2-enoyl-CoA <=> (S)-Hydroxyhexanoyl-CoA. (S)-Hydroxyhexanoyl-CoA <=> trans-Hex-2-enoyl-CoA + H2O (R04749, EC 4.2.1.17). Catalysed by 3-hydroxyacyl-CoA dehydrogenase / enoyl-CoA hydratase / 3-hydroxybutyryl-CoA epimerase / enoyl-CoA isomerase: fadB.
23) (S)-Hydroxyhexanoyl-CoA <=> 3-Oxohexanoyl-CoA. (S)-Hydroxyhexanoyl-CoA + NAD+ <=> 3-Oxohexanoyl-CoA + NADH + H+ (R04748, EC 1.1.1.35). Catalysed by 3-hydroxyacyl-CoA dehydrogenase / enoyl-CoA hydratase / 3-hydroxybutyryl-CoA epimerase / enoyl-CoA isomerase: fadB.
24) 3-Oxohexanoyl-CoA <=> Butanoyl-CoA + Acetyl-CoA. Acetyl-CoA + Butanoyl-CoA <=> CoA + 3-Oxohexanoyl-CoA (R01177, EC 2.3.1.16, 2.3.1.9). Catalysed by acetyl-CoA C-acetyltransferase: EKO29_09910, EKO29_12755; acetyl-CoA acyltransferase: fadA, fadI.
25) Butanoyl-CoA <=> Crotonoyl-CoA. Butanoyl-CoA + FAD <=> FADH2 + Crotonoyl-CoA (R01175, EC 1.3.8.7, 1.3.99.-). Catalysed by acyl-CoA dehydrogenase: EKO29_09880, EKO29_19250; acyl-CoA dehydrogenase: EKO29_12355.
26) Crotonoyl-CoA <=> (S)-3-Hydroxybutanoyl-CoA. (S)-3-Hydroxybutanoyl-CoA <=> Crotonoyl-CoA + H2O (R03026, EC 4.2.1.17). Catalysed by 3-hydroxyacyl-CoA dehydrogenase / enoyl-CoA hydratase / 3-hydroxybutyryl-CoA epimerase / enoyl-CoA isomerase: fadB.
27) (S)-3-Hydroxybutanoyl-CoA <=> Acetoacetyl-CoA. (S)-3-Hydroxybutanoyl-CoA + NAD+ <=> Acetoacetyl-CoA + NADH + H+ (R01975, EC 1.1.1.35). Catalysed by 3-hydroxyacyl-CoA dehydrogenase / enoyl-CoA hydratase / 3-hydroxybutyryl-CoA epimerase / enoyl-CoA isomerase: fadB.
28) Acetoacetyl-CoA <=> Acetyl-CoA. 2 Acetyl-CoA <=> CoA + Acetoacetyl-CoA (R00238, EC 2.3.1.16, 2.3.1.9). Catalysed by acetyl-CoA C-acetyltransferase: EKO29_09910, EKO29_12755; acetyl-CoA acyltransferase: fadA, fadI.

## Reaction sequence 3 (genes listed for only part of it)
1) Acetyl-CoA => Malonyl-CoA. ATP + Acetyl-CoA + HCO3- <=> ADP + Orthophosphate + Malonyl-CoA (R00742, EC 6.4.1.2). Catalysed by acetyl-CoA carboxylase, biotin carboxylase subunit: accC (EKO29_03135); acetyl-CoA carboxylase carboxyl transferase subunit alpha: accA (EKO29_08750); acetyl-CoA carboxylase carboxyl transferase subunit beta: EKO29_15670; acetyl-CoA carboxylase biotin carboxyl carrier protein: EKO29_03140.
2) Malonyl-CoA => Malonyl-[acyl-carrier protein]. Malonyl-CoA + Acyl-carrier protein <=> CoA + Malonyl-[acyl-carrier protein] (R01626, EC 2.3.1.39). Catalysed by [acyl-carrier-protein] S-malonyltransferase: fabD (EKO29_12020).
3) From the substrate of step 1: Acetyl-CoA => Acetyl-[acyl-carrier protein]. Reaction R01624. No gene is listed for this step.
4) Acetyl-[acyl-carrier protein] + Malonyl-[acyl-carrier protein] => Acetoacetyl-[acp]. Reaction R04355 (EKO29_15700, fabF), as in step 1 of reaction sequence 1.
Alternative to steps 3-4: Acetyl-CoA + Malonyl-[acyl-carrier protein] => Acetoacetyl-[acp]. Acetyl-CoA + Malonyl-[acyl-carrier protein] <=> Acetoacetyl-[acp] + CoA + CO2 (R10707, EC 2.3.1.180). Catalysed by 3-oxoacyl-[acyl-carrier-protein] synthase III: EKO29_05015; acetoacetyl-[acyl-carrier protein] synthase: EKO29_18655.

## Further reactions
Hexadecanoic acid => Palmitoyl-CoA. ATP + Hexadecanoic acid + CoA <=> AMP + Palmitoyl-CoA + Diphosphate (R01280, EC 6.2.1.3). Catalysed by long-chain-fatty-acid---CoA ligase: fadD (EKO29_08500), EKO29_09915, EKO29_14740.
Hexadecanoyl-[acp] => 3-Oxostearoyl-[acp]. Hexadecanoyl-[acp] + Malonyl-[acyl-carrier protein] <=> 3-Oxostearoyl-[acp] + Acyl-carrier protein + CO2 (R07762, EC 2.3.1.179, 2.3.1.41). Catalysed by 3-oxoacyl-[acyl-carrier-protein] synthase I: EKO29_15700; 3-oxoacyl-[acyl-carrier-protein] synthase II: fabF.
3-Oxostearoyl-[acp] => (3R)-3-Hydroxyoctadecanoyl-[acyl-carrier protein]. 3-Oxostearoyl-[acp] + NADPH + H+ <=> (3R)-3-Hydroxyoctadecanoyl-[acyl-carrier protein] + NADP+ (R07763, EC 1.1.1.100). Catalysed by 3-oxoacyl-[acyl-carrier protein] reductase: EKO29_05105, fabG, EKO29_12660.
(3R)-3-Hydroxyoctadecanoyl-[acyl-carrier protein] => (2E)-Octadecenoyl-[acp]. (3R)-3-Hydroxyoctadecanoyl-[acyl-carrier protein] <=> (2E)-Octadecenoyl-[acp] + H2O (R07764, EC 2.3.1.-, 4.2.1.-). Catalysed by 3-hydroxyacyl-[acyl-carrier-protein] dehydratase: fabZ.
Links Stearoyl-CoA and Oleoyl-CoA. Stearoyl-CoA + 2 Ferrocytochrome b5 + Oxygen + 2 H+ <=> Oleoyl-CoA + 2 Ferricytochrome b5 + 2 H2O (R02222, EC 1.14.19.1). Catalysed by stearoyl-CoA desaturase (Delta-9 desaturase): EKO29_02835.
Links Stearoyl-CoA and Oleoyl-CoA. Stearoyl-CoA + NADPH + H+ + Oxygen <=> Oleoyl-CoA + NADP+ + 2 H2O (R12048, EC 1.14.19.-). Catalysed by NADPH-dependent stearoyl-CoA 9-desaturase: EKO29_13415; stearoyl-CoA 9-desaturase NADPH oxidoreductase: EKO29_13420.

Name of this pathway: Fatty acid metabolism - Colwellia sp. Arc7-635
KEGG pathway cov01212
Class: Pathway map

## Modules complete in this genome
beta-Oxidation, acyl-CoA synthesis (M00086)
Fatty acid biosynthesis, initiation (M00082)
Fatty acid biosynthesis, elongation (M00083)
beta-Oxidation (M00087)
